AGORA2 Pseudomonas mendocina DLHK: Lipopolysaccharide biosynthesis
Organism: Pseudomonas mendocina DLHK
30 reactions and 17 genes.
Reactions are grouped by the subsystem they have in other AGORA2 strains.

1. 3-deoxy-D-manno-octulosonic-acid 8-phosphate synthease, reversible, EC 2.5.1.55
   D-Arabinose 5-phosphate + H2O + Phosphoenolpyruvate ⇌ 3-Deoxy-D-manno-octulosonate 8-phosphate + phosphate  (cytoplasm)
   Genes: A471_RS11735
   MetaNetX MNXR3176

2. 3-deoxy-manno-octulosonate-8-phosphatase, EC 3.1.3.45
   H2O + 3-Deoxy-D-manno-octulosonate 8-phosphate → 3-Deoxy-D-manno-2-octulosonate + phosphate  (cytoplasm)
   Genes: A471_RS08420
   MetaNetX MNXR3175

3. 3-deoxy-manno-octulosonate cytidylyltransferase, EC 2.7.7.38
   CTP + 3-Deoxy-D-manno-2-octulosonate → CMP-3-deoxy-D-manno-octulosonate + Diphosphate  (cytoplasm)
   Genes: A471_RS14465
   MetaNetX MNXR69298

4. 3-deoxy-D-manno-octulosonic acid transferase, EC 2.4.99.13
   CMP-3-deoxy-D-manno-octulosonate + KDO-lipid IV(A) ⇌ CMP + H+ + KDO(2)-lipid IV(A)  (cytoplasm)
   MetaNetX MNXR3620

5. Endotoxin Synthesis (lauroyl transferase), EC 2.3.1.-
   Dodecanoyl-ACP (n-C12:0ACP) + KDO(2)-lipid IV(A) → acyl carrier protein + KDO(2)-lipid IV(A) with laurate  (cytoplasm)
   Genes: A471_RS04825 or A471_RS05715
   MetaNetX MNXR37169

6. Endotoxin Synthesis (myristoyl transferase), EC 2.3.1.-
   KDO(2)-lipid IV(A) with laurate + Myristoyl-ACP (n-C14:0ACP) → acyl carrier protein + KDO(2)-lipid (A)  (cytoplasm)
   MetaNetX MNXR26675

7. heptosyltransferase I (LPS core synthesis), EC 2.4.1.-
   ADP-L-glycero-D-manno-heptose + KDO(2)-lipid (A) → ADP + H+ + heptosyl-kdo2-lipidA  (cytoplasm)
   Genes: A471_RS18395
   MetaNetX MNXR2941

8. heptosyltransferase II (LPS core synthesis), EC 2.4.1.-
   ADP-L-glycero-D-manno-heptose + heptosyl-kdo2-lipidA → ADP + H+ + heptosyl-heptosyl-kdo2-lipidA  (cytoplasm)
   Genes: A471_RS18400
   MetaNetX MNXR2942

9. LPS heptose kinase I (LPS core synthesis), EC 2.7.1.166
   ATP + heptosyl-heptosyl-kdo2-lipidA → ADP + H+ + phospho-heptosyl-heptosyl-kdo2-lipidA  (cytoplasm)
   Genes: A471_RS18385
   MetaNetX MNXR69227

10. heptosyltransferase III (LPS core synthesis), EC 2.4.1.-
   ADP-L-glycero-D-manno-heptose + phospho-heptosyl-heptosyl-kdo2-lipidA → ADP + H+ + heptosyl-phospho-heptosyl-heptosyl-kdo2-lipidA  (cytoplasm)
   MetaNetX MNXR83108

11. LPS heptose kinase II (LPS core synthesis), EC 2.7.1.167
   ATP + heptosyl-phospho-heptosyl-heptosyl-kdo2-lipidA → ADP + H+ + phospho-heptosyl-phospho-heptosyl-heptosyl-kdo2-lipidA  (cytoplasm)
   MetaNetX MNXR69228

12. 3-deoxy-D-manno-octulosonic acid transferase III (LPS core biosynthesis), EC 2.4.99.12
   CMP-3-deoxy-D-manno-octulosonate + phospho-heptosyl-phospho-heptosyl-heptosyl-kdo2-lipidA → CMP + H+ + kdo-phospho-heptosyl-phospho-heptosyl-heptosyl-kdo2-lipidA  (cytoplasm)
   MetaNetX MNXR69478

13. rhamnosyltransferase I (LPS core biosynthesis), EC 2.4.1.-
   dTDP-L-rhamnose + kdo-phospho-heptosyl-phospho-heptosyl-heptosyl-kdo2-lipidA → dTDP + H+ + inner core oligosaccharide lipid A (E coli)  (cytoplasm)
   MetaNetX MNXR94267

14. glucosyltransferase I (LPS core synthesis), EC 2.4.1.-
   inner core oligosaccharide lipid A (E coli) + UDPglucose → glucosyl-inner core oligosaccharide lipid A + H+ + UDP  (cytoplasm)
   Genes: A471_RS18390
   MetaNetX MNXR94192

15. galactosyltransferase I (LPS core synthesis), EC 2.4.1.-
   glucosyl-inner core oligosaccharide lipid A + UDPglucose → galactosyl-glucosyl-inner core oligosaccharide lipid A + H+ + UDP  (cytoplasm)
   MetaNetX MNXR69104

16. glucosyltransferase II (LPS core synthesis), EC 2.4.1.-
   galactosyl-glucosyl-inner core oligosaccharide lipid A + UDPglucose → glucosyl-galactosyl-glucosyl-inner core oligosaccharide lipid A + H+ + UDP  (cytoplasm)
   MetaNetX MNXR69158

17. glucosyltransferase III (LPS core synthesis), EC 2.4.1.-
   glucosyl-galactosyl-glucosyl-inner core oligosaccharide lipid A + UDPglucose → glucosyl-glucosyl-galactosyl-glucosyl-inner core oligosaccharide lipid A + H+ + UDP  (cytoplasm)
   MetaNetX MNXR69159

18. heptosyltransferase IV (LPS core synthesis), EC 2.4.1.56
   ADP-L-glycero-D-manno-heptose + glucosyl-glucosyl-galactosyl-glucosyl-inner core oligosaccharide lipid A → ADP + core oligosaccharide lipid A + H+  (cytoplasm)
   MetaNetX MNXR83109

19. 3-deoxy-D-manno-octulosonic acid transferase, EC 2.4.99.12
   CMP-3-deoxy-D-manno-octulosonate + 2,3,23-Tetrakis(beta-hydroxymyristoyl)-D-glucosaminyl-1,6-beta-D-glucosamine 1,4-bisphosphate → CMP + H+ + KDO-lipid IV(A)  (cytoplasm)
   MetaNetX MNXR3619

20. sedoheptulose 7-phosphate isomerase (reversible), EC 5.3.1.-
   Sedoheptulose 7-phosphate ⇌ D-Glycero-D-manno-heptose 7-phosphate  (cytoplasm)
   MetaNetX MNXR19002

21. D-glycero-D-manno-heptose 7-phosphate kinase, EC 2.7.1.167, 2.7.7.70
   ATP + D-Glycero-D-manno-heptose 7-phosphate → ADP + D-Glycero-D-manno-heptose 1,7-bisphosphate + H+  (cytoplasm)
   MetaNetX MNXR58824

22. D-glycero-D-manno-heptose 1,7-bisphosphate phosphatase, EC 3.1.3.82, 3.1.3.83
   D-Glycero-D-manno-heptose 1,7-bisphosphate + H2O → D-Glycero-D-manno-heptose 1-phosphate + phosphate  (cytoplasm)
   Genes: A471_RS05695
   MetaNetX MNXR2786

23. D-glycero-D-manno-hepose 1-phosphate adenyltransferase, EC 2.7.1.167, 2.7.7.70
   ATP + D-Glycero-D-manno-heptose 1-phosphate + H+ → ADP-D-glycero-D-manno-heptose + Diphosphate  (cytoplasm)
   MetaNetX MNXR74523

24. ADP-D-glycero-D-manno-heptose epimerase, EC 5.1.3.20
   ADP-D-glycero-D-manno-heptose → ADP-L-glycero-D-manno-heptose  (cytoplasm)
   MetaNetX MNXR74422

25. dTDP-4-dehydrorhamnose reductase, reversible, EC 1.1.1.133
   dTDP-4-dehydro-6-deoxy-L-mannose(2-) + H+ + NADPH ⇌ dTDP-L-rhamnose + NADP+  (cytoplasm)
   Genes: A471_RS11100 or A471_RS21425
   MetaNetX MNXR69950

26. UDP-3-O-acetylglucosamine deacetylase, EC 3.5.1.108
   H2O + UDP-3-O-(3-hydroxytetradecanoyl)-N-acetylglucosamine → Acetate + UDP-3-O-(3-hydroxytetradecanoyl)-D-glucosamine  (cytoplasm)
   Genes: A471_RS08690
   MetaNetX MNXR56025

27. UDP-3-O-(3-hydroxymyristoyl)glucosamine acyltransferase, EC 2.3.1.191
   (R)-3-Hydroxytetradecanoyl-[acyl-carrier protein] + UDP-3-O-(3-hydroxytetradecanoyl)-D-glucosamine → acyl carrier protein + H+ + UDP-2,3-bis(3-hydroxytetradecanoyl)glucosamine  (cytoplasm)
   Genes: A471_RS11690
   MetaNetX MNXR38093

28. Lipid A disaccaride synthase, EC 2.4.1.182
   2,3-Bis(3-hydroxytetradecanoyl)-beta-D-glucosaminyl 1-phosphate + UDP-2,3-bis(3-hydroxytetradecanoyl)glucosamine → H+ + Lipid A Disaccharide + UDP  (cytoplasm)
   Genes: A471_RS11705
   MetaNetX MNXR55674

29. Tetraacyldisaccharide 4kinase, EC 2.7.1.130
   ATP + Lipid A Disaccharide → ADP + H+ + 2,3,23-Tetrakis(beta-hydroxymyristoyl)-D-glucosaminyl-1,6-beta-D-glucosamine 1,4-bisphosphate  (cytoplasm)
   Genes: A471_RS14475
   MetaNetX MNXR5010

30. UDP-sugar hydrolase, EC 3.6.1.45
   H2O + UDP-2,3-bis(3-hydroxytetradecanoyl)glucosamine → 2 H+ + 2,3-Bis(3-hydroxytetradecanoyl)-beta-D-glucosaminyl 1-phosphate + UMP  (cytoplasm)
   Genes: A471_RS03285
   MetaNetX MNXR5314